Tropane, piperidine and pyridine alkaloid biosynthesis in Stigmatella aurantiaca (strain DW4/3-1)
Subsystem of Path2Models BMID000000141424, a genome-scale metabolic model of Stigmatella aurantiaca (strain DW4/3-1). It holds 4 reactions and 4 genes.
The model assigns no subsystems; reactions are grouped by the KEGG pathway of their KEGG reaction, so a group may be only a fragment of its pathway. Arrows are two-way because the pipeline did not curate directions.

1. L-Phenylalanine:2-oxoglutarate aminotransferase (MNXR32168_i), EC 2.6.1.1, 2.6.1.24, 2.6.1.42, 2.6.1.5, 2.6.1.57, 2.6.1.58, 2.6.1.60, 2.6.1.7, 2.6.1.9
   2-oxoglutarate + L-phenylalanine <=> keto-phenylpyruvate + L-glutamate  (intracellular)
   Genes: STAUR_4684 or STAUR_4869 or STAUR_7839
   KEGG R00694

2. L-phenylalanine:pyruvate aminotransferase (MNXR8072_i), EC 2.6.1.58
   pyruvate + L-phenylalanine <=> keto-phenylpyruvate + L-alanine zwitterion  (intracellular)
   Genes: STAUR_4684 or STAUR_4869 or STAUR_7839
   KEGG R00692

3. primary-amine oxidase (MNXR3833_i), EC 1.4.3.21, 1.4.3.6
   H(+) + NH4(+) + 1-methylpyrrolinium + hydrogen peroxide <=> H(+) + N-methylputrescinium(2+) + dioxygen  (intracellular)
   Genes: STAUR_3973
   KEGG R04027

4. primary-amine oxidase (MNXR16856_i), EC 1.4.3.21
   H(+) + H2O + dioxygen + cadaverine <=> H(+) + NH4(+) + hydrogen peroxide + 5-aminopentanal  (intracellular)
   Genes: STAUR_3973
   KEGG R06740

Genes: STAUR_4684, STAUR_4869, STAUR_7839, STAUR_3973